# Sulfur cycle - Koleobacter methoxysyntrophicus
KEGG pathway kme01320
Organism: Koleobacter methoxysyntrophicus (Prokaryotes > Bacteria > Clostridia > Koleobacter)
Genes are placed on KEGG's reference pathway by orthology. The organism may not use every step.
Class: Pathway map

Sulfur is one of the six most common chemical elements CHNOPS that constitute living organisms. This map shows a biogeochemical cycle of sulfur compounds and how different microorganisms are responsible for chemical transformations under different environments including atmospheric, hydrospheric and lithospheric environments. Details of chemical reactions and responsible enzymes are shown in map00920 for Sulfur metabolism. Here chemical transformations are represented by KEGG modules, including sulfur reduction from elemental sulfur to hydrogen sulfide by sulfur-reducing bacteria and archaea, sulfide oxidation from hydrogen sulfide to elemental sulfur by sulfur-oxidizing phototrophs, sulfur oxidataion from thiosulfate to sulfate by sulfur-oxidizing chemotrophs, dissimilatory sulfate reduction by sulfate-reducing bacteria and archaea, and assimilatory sulfate reduction by both prokaryotes and eukaryotes excluding animals.

## Reactions
* Hydrogen sulfide => L-Cysteine. O-Acetyl-L-serine + Hydrogen sulfide <=> L-Cysteine + Acetate (R00897, EC 2.5.1.47). Catalysed by cysteine synthase: cysK (H0A61_02358).

## Modules complete in this genome
* Cysteine biosynthesis, serine => cysteine (M00021)
